One subsystem of AGORA2 Helicobacter pylori Hp A 5, a genome-scale metabolic model of Helicobacter pylori Hp A 5, version 2.01: 8 reactions and 5 genes.
Reactions are grouped by the subsystem they have in other AGORA2 strains.

reaction | equation | compartment | EC | gene rule | PMID
(5-Glutamyl)-peptide:amino-acid 5-glutamyltransferase | L-3-Cyanoalanine + L-glutamate + H+ ⇌ gamma-Glutamyl-beta-cyanoalanine + H2O | cytoplasm | 2.3.2.2 | AYS52_RS05110 | -
(5-Glutamyl)-peptide:amino-acid 5-glutamyltransferase | L-3-Cyanoalanine + L-glutamate + 2 H+ → gamma-Glutamyl-3-aminopropiononitrile + CO2 + H2O | cytoplasm | 2.3.2.2 | AYS52_RS05110 | -
Alanyl Aminopeptidase (Cys-Gly) | L-cysteinylglycine + H2O → L-cysteine + Glycine | cytoplasm | 3.4.11.1, 3.4.11.2, 3.4.11.23, 3.4.13.-, 3.4.13.18 | AYS52_RS06205 or AYS52_RS03580 | -
Gamma-Glutamylcysteine Synthetase | ATP + L-cysteine + L-glutamate → ADP + gamma-L-Glutamyl-L-cysteine + H+ + phosphate | cytoplasm | 6.3.2.2 | - | -
Glutathione Synthetase | ATP + gamma-L-Glutamyl-L-cysteine + Glycine → ADP + Reduced glutathione + H+ + phosphate | cytoplasm | 6.3.2.3 | - | -
Glutathione:poly(4-glutamyl-cysteinyl)glycine 4-glutamylcysteinyltransferase | (gamma-Glutamylcysteine)n-glycine + Reduced glutathione ⇌ [Glu(-Cys)]n+1-Gly + Glycine | cytoplasm | - | WP_001254548.1 | -
Gamma-glutamyltransferase | L-cysteinylglycine + L-glutamate → Reduced glutathione + H2O | cytoplasm | 2.3.2.2 | AYS52_RS05110 | -
trypanothione:hydroperoxide oxidoreductase | N1,N8-Bis(glutathionyl)spermidine + Hydroperoxide ⇌ H2O + ROH + Trypanothione disulfide | cytoplasm | - | WP_000412968.1 | -

Subsystem: Glutathione metabolism